Phenylalanine metabolism in Staphylococcus aureus M0571
Subsystem of AGORA2 Staphylococcus aureus M0571, a genome-scale metabolic model of Staphylococcus aureus M0571, version 2.01. It holds 11 reactions and 11 genes.

reaction | equation | compartment | EC | gene rule | PMID
DDPA: 3-deoxy-D-arabino-heptulosonate 7-phosphate synthetase | D-Erythrose 4-phosphate + H2O + Phosphoenolpyruvate -> 2-Dehydro-3-deoxy-D-arabino-heptonate 7-phosphate + phosphate | cytosol | 4.1.2.15 | UIK_RS04480 and unknown genes | -
DHQS: 3-dehydroquinate synthase | 2-Dehydro-3-deoxy-D-arabino-heptonate 7-phosphate -> 3-Dehydroquinate + phosphate | cytosol | 4.2.3.4 | UIK_RS16645 | -
DHQTi: 3-dehydroquinate dehydratase, irreversible | 3-Dehydroquinate -> 3-Dehydroshikimate + H2O | cytosol | 4.2.1.10 | UIK_RS13210 | -
SHK3Dr: shikimate dehydrogenase | 3-Dehydroshikimate + H+ + NADPH <-> NADP+ + Shikimate | cytosol | 1.1.1.25 | UIK_RS17575 | -
SHKK: shikimate kinase | ATP + Shikimate -> ADP + H+ + Shikimate 5-phosphate | cytosol | 2.7.1.71 | 1158536.3.2621_1.peg | -
PSCVT: 3-phosphoshikimate 1-carboxyvinyltransferase | Phosphoenolpyruvate + Shikimate 5-phosphate <-> 5-O-(1-Carboxyvinyl)-3-phosphoshikimate + phosphate | cytosol | 2.5.1.19 | 1158536.3.2487_6.peg | -
CHORS: chorismate synthase | 5-O-(1-Carboxyvinyl)-3-phosphoshikimate -> chorismate + phosphate | cytosol | 4.2.3.5 | 1158536.3.2489.peg | -
CHORM: chorismate mutase | chorismate -> Prephenate | cytosol | 5.4.99.5 | 1158536.3.81_10.peg | -
LARGNAT: L-arogenate:2-oxoglutarate aminotransferase | L-Arogenate + Oxaloacetate <-> L-aspartate + Prephenate | cytosol | 2.6.1.57 | 1158536.3.1714_17.peg or 1158536.3.278_21.peg | -
PPNDH: prephenate dehydratase | H+ + Prephenate -> CO2 + H2O + keto-phenylpyruvate | cytosol | 4.2.1.51 | 1158536.3.257_13.peg | -
PHETA1: Phenylalanine Transaminase | 2-Oxoglutarate + L-phenylalanine <-> L-glutamate + keto-phenylpyruvate | cytosol | 2.6.1.1, 2.6.1.42, 2.6.1.5, 2.6.1.57, 2.6.1.58, 2.6.1.9 | 1158536.3.1714_17.peg or 1158536.3.278_21.peg | -